Organism: Mus musculus
Category: Metabolic

Description:
A triglyceride (TG, triacylglycerol, TAG, or triacylglyceride) is an ester derived from glycerol and three fatty acids. Triglycerides are the main constituents of body fat in humans and other animals, as well as vegetable fat. They are also present in the blood to enable the bidirectional transference of adipose fat and blood glucose from the liver, and are a major component of human skin oils (Wikipedia). De novo biosynthesis of triglycerides is also known as the phosphatidic acid pathway, and it is mainly associated with the liver and adipose tissue. All membrane-localized enzymes are coloured dark green in the image. First, dihydroxyacetone phosphate (or glycerone phosphate) from glycolysis is used by the cytosolic enzyme glycerol-3-phosphate dehydrogenase [NAD(+)] to synthesize sn-glycerol 3-phosphate. Second, the mitochondrial outer membrane enzyme glycerol-3-phosphate acyltransferase esterifies an acyl-group to the sn-1 position of sn-glycerol 3-phosphate to form 1-acyl-sn-glycerol 3-phosphate (lysophosphatidic acid or LPA). The next three steps are localized to the endoplasmic reticulum membrane. The enzyme 1-acyl-sn-glycerol-3-phosphate acyltransferase converts LPA into phosphatidic acid (1,2-diacyl-sn-glycerol 3-phosphate) by esterifying an acyl-group to the sn-2 position of the glycerol backbone. Next, magnesium-dependent phosphatidate phosphatase catalyzes the conversion of phosphatidic acid into diacylglycerol. Last, the enzyme diacylglycerol O-acyltransferase synthesizes triacylglycerol from diacylglycerol and a fatty acyl-CoA.

Steps:
1. NADH + Dihydroxyacetone phosphate + Hydrogen Ion => NAD + Glycerol 3-phosphate; enzyme: Glycerol-3-phosphate dehydrogenase [NAD(+)], cytoplasmic (Gpd1)
2. Tetradecanoyl-CoA + Glycerol 3-phosphate => Coenzyme A + LPA(14:0/0:0); enzyme: Glycerol-3-phosphate acyltransferase 1, mitochondrial (Gpam)
3. Transport: LPA(14:0/0:0) [Mitochondrial Outer Membrane] => LPA(14:0/0:0) [Endoplasmic Reticulum Membrane]
4. Pentadecanoyl-CoA + LPA(14:0/0:0) => Coenzyme A + PA(14:0/15:0); enzyme: 1-acyl-sn-glycerol-3-phosphate acyltransferase beta (Agpat2)
5. Water + PA(14:0/15:0) => DG(14:0/15:0/0:0) + Phosphate; enzyme: Phosphatidate phosphatase LPIN1 (Lpin1)
6. Osbondoyl-CoA + DG(14:0/15:0/0:0) => Coenzyme A + TG(14:0/15:0/22:5(4Z,7Z,10Z,13Z,16Z)); enzyme: Diacylglycerol O-acyltransferase 1 (Dgat1)

Linked pathways:
Glycolysis via Dihydroxyacetone phosphate

Proteins:
Diacylglycerol O-acyltransferase 1 (Dgat1, Q9Z2A7); Glycerol-3-phosphate acyltransferase 1, mitochondrial (Gpam, Q61586); Phosphatidate phosphatase LPIN1 (Lpin1, Q91ZP3); 1-acyl-sn-glycerol-3-phosphate acyltransferase beta (Agpat2, Q8K3K7); Glycerol-3-phosphate dehydrogenase [NAD(+)], cytoplasmic (Gpd1, P13707)

Metabolites:
Coenzyme A; DG(14:0/15:0/0:0); Dihydroxyacetone phosphate; Glycerol 3-phosphate; Hydrogen Ion; LPA(14:0/0:0); NAD; NADH; Osbondoyl-CoA; PA(14:0/15:0); Pentadecanoyl-CoA; Phosphate; TG(14:0/15:0/22:5(4Z,7Z,10Z,13Z,16Z)); Tetradecanoyl-CoA; Water

Pathway: De Novo Triacylglycerol Biosynthesis TG(14:0/15:0/22:5(4Z,7Z,10Z,13Z,16Z)) (SMP0063979, PW064989)